Glutamate metabolism in Salmonella enterica subsp enterica serovar Newport str CVM 33953
Subsystem of AGORA2 Salmonella enterica subsp enterica serovar Newport str CVM 33953, a genome-scale metabolic model of Salmonella enterica subsp enterica serovar Newport str CVM 33953, version 2.01. It holds 12 reactions and 18 genes.

- D-Glutamate <-> 5-Oxo-D-proline + H2O in the cytosol. D-Glutamate hydro-lyase (cyclizing), encoded by SEEN953_RS29305.
- D-Glutamate <-> L-glutamate in the cytosol. glutamate racemase (EC 5.1.1.3), encoded by 789645.3.1356.peg.
- 2-Oxoglutarate + L-alanine <-> L-glutamate + Pyruvate in the cytosol. L-Alanine Transaminase (EC 2.6.1.2), encoded by 789645.3.3168.peg.
- ATP + L-glutamate + H+ <-> ADP + L-Glutamyl 1-phosphate in the cytosol. ATP:L-glutamate 1-phosphotransferase, encoded by WP_000111274.1 or SEEN953_RS26200.
- ATP + L-glutamate + Ammonium -> ADP + L-glutamine + H+ + phosphate in the cytosol. Glutamine Synthetase (EC 6.3.1.2), encoded by 789645.3.1220_18.peg.
- L-glutamine + H2O -> L-glutamate + Ammonium in the cytosol. glutaminase (EC 1.4.1.13, 1.4.7.1, 3.5.1.2, 3.5.1.38, 4.3.3.6, 6.3.4.2, 6.3.5.2, 6.3.5.4, 6.3.5.5), encoded by 789645.3.3505.peg.
- L-glutamate + H+ -> 4-Aminobutanoate + CO2 in the cytosol. Glutamate Decarboxylase (EC 4.1.1.15), encoded by WP_001278580.1 or WP_000978690.1.
- 4-Aminobutanoate + 2-Oxoglutarate -> L-glutamate + Succinic semialdehyde in the cytosol. 4-aminobutyrate transaminase (EC 2.6.1.19), encoded by SEEN953_RS29535.
- 2 L-glutamate + NADP+ <-> 2-Oxoglutarate + L-glutamine + H+ + NADPH in the cytosol. L-Glutamate:NADP+ oxidoreductase (transaminating) (EC 1.4.1.13), encoded by SEEN953_RS27725 and (SEEN953_RS29360 or SEEN953_RS27730 or SEEN953_RS36105).
- 2-Oxoglutarate + L-glutamine + H+ + NADH -> 2 L-glutamate + NAD+ in the cytosol. glutamate synthase (NADH2) (EC 1.4.1.13), encoded by 789645.3.2487_2.peg or 789645.3.690_1.peg or 789645.3.691_2.peg.
- 1-Pyrroline-5-carboxylate + 2 H2O + NAD+ -> L-glutamate + H+ + NADH in the cytosol. 1-pyrroline-5-carboxylate dehydrogenase (EC 1.5.1.12), encoded by SEEN953_RS38880.
- L-Glutamate 5-semialdehyde + H2O + NAD+ -> L-glutamate + 2 H+ + NADH in the cytosol. 1-pyrroline-5-carboxylate dehydrogenase (EC 1.5.1.12), encoded by SEEN953_RS38880.